A KEGG organism pathway
Organism: Anoxybacillus sp. B2M1 (Prokaryotes > Bacteria > Bacilli > Anoxybacillus)
The steps and any description are KEGG's general ones. This genome's genes are matched to them by orthology.

## Reaction sequence 1
Step 1: L-Glutamate => N-Acetyl-L-glutamate. Acetyl-CoA + L-Glutamate <=> CoA + N-Acetyl-L-glutamate (R00259, EC 2.3.1.1). Catalysed by glutamate N-acetyltransferase / amino-acid N-acetyltransferase: argJ (GFC28_1822).
Step 2: N-Acetyl-L-glutamate => N-Acetyl-L-glutamate 5-phosphate. ATP + N-Acetyl-L-glutamate <=> ADP + N-Acetyl-L-glutamate 5-phosphate (R02649, EC 2.7.2.8). Catalysed by acetylglutamate kinase: argB (GFC28_1821).
Step 3: N-Acetyl-L-glutamate 5-phosphate => N-Acetyl-L-glutamate 5-semialdehyde. N-Acetyl-L-glutamate 5-semialdehyde + Orthophosphate + NADP+ <=> N-Acetyl-L-glutamate 5-phosphate + NADPH + H+ (R03443, EC 1.2.1.38). Catalysed by N-acetyl-gamma-glutamyl-phosphate reductase: argC (GFC28_1823).
Step 4: N-Acetyl-L-glutamate 5-semialdehyde => N-Acetylornithine. N-Acetylornithine + 2-Oxoglutarate <=> N-Acetyl-L-glutamate 5-semialdehyde + L-Glutamate (R02283, EC 2.6.1.11). Catalysed by acetylornithine/N-succinyldiaminopimelate aminotransferase: argD (GFC28_1820).
Step 5: N-Acetylornithine => L-Ornithine. N-Acetylornithine + H2O <=> Acetate + L-Ornithine (R00669, EC 3.5.1.16). Catalysed by acetylornithine deacetylase: GFC28_579. Alternatively: N-Acetylornithine + L-Glutamate <=> L-Ornithine + N-Acetyl-L-glutamate (R02282, EC 2.3.1.35). Catalysed by glutamate N-acetyltransferase / amino-acid N-acetyltransferase: argJ.

## Reaction sequence 2
Step 1: Carbamoyl phosphate + L-Ornithine => L-Citrulline. Carbamoyl phosphate + L-Ornithine <=> Orthophosphate + L-Citrulline (R01398, EC 2.1.3.3). Catalysed by ornithine carbamoyltransferase: argF (GFC28_1817).
Step 2: L-Citrulline + L-Aspartate => N-(L-Arginino)succinate. ATP + L-Citrulline + L-Aspartate <=> AMP + Diphosphate + N-(L-Arginino)succinate (R01954, EC 6.3.4.5). Catalysed by argininosuccinate synthase: argG (GFC28_3393).
Step 3: N-(L-Arginino)succinate => L-Arginine + Fumarate. N-(L-Arginino)succinate <=> Fumarate + L-Arginine (R01086, EC 4.3.2.1). Catalysed by argininosuccinate lyase: argH (GFC28_3394).

## Reaction sequence 3 (genes listed for only part of it)
Step 1: Ammonia => L-Glutamine. ATP + L-Glutamate + Ammonia <=> ADP + Orthophosphate + L-Glutamine (R00253, EC 6.3.1.2). Catalysed by glutamine synthetase: glnA (GFC28_1108), glnA (GFC28_658).
Step 2: L-Glutamine => Carbamoyl phosphate. 2 ATP + L-Glutamine + HCO3- + H2O <=> 2 ADP + Orthophosphate + L-Glutamate + Carbamoyl phosphate (R00575, EC 6.3.5.5). Catalysed by carbamoyl-phosphate synthase large subunit: carB (GFC28_1299), carB (GFC28_1818); carbamoyl-phosphate synthase small subunit: carA (GFC28_1300), carA (GFC28_1819).
Step 3: Carbamoyl phosphate => L-Citrulline. Reaction R01398 (argF), as in step 1 of reaction sequence 2.
Step 4: L-Citrulline => N-(L-Arginino)succinate. Reaction R01954 (argG), as in step 2 of reaction sequence 2.
Step 5: N-(L-Arginino)succinate => L-Arginine. Reaction R01086 (argH), as in step 3 of reaction sequence 2.
Step 6: L-Arginine => CO2 + Ammonia. Reaction R13308. No gene is listed for this step.

## Further reactions
N-Acetyl-L-citrulline => L-Citrulline. N-Acetyl-L-citrulline + H2O <=> Acetate + L-Citrulline (R09107, EC 3.5.1.16). Catalysed by acetylornithine deacetylase: GFC28_579.
L-Arginine => L-Ornithine + Urea. L-Arginine + H2O <=> L-Ornithine + Urea (R00551, EC 3.5.3.1). Catalysed by arginase: rocF (GFC28_2482).
L-Glutamate <=> Ammonia. L-Glutamate + NAD+ + H2O <=> 2-Oxoglutarate + Ammonia + NADH + H+ (R00243, EC 1.4.1.2). Catalysed by glutamate dehydrogenase: gudB (GFC28_113).
L-Arginine <=> L-Citrulline. 2 L-Arginine + 3 Reduced flavodoxin + 4 Oxygen <=> 2 L-Citrulline + 2 Nitric oxide + 3 Oxidized flavodoxin + 4 H2O (R11711, EC 1.14.14.47). Catalysed by nitric-oxide synthase, bacterial: nos (GFC28_2167).
L-Glutamine => Ammonia. L-Glutamine + H2O <=> L-Glutamate + Ammonia (R00256, EC 3.5.1.2, 6.3.5.5). Catalysed by glutaminase: glsA (GFC28_1581); carbamoyl-phosphate synthase large subunit: carB; carbamoyl-phosphate synthase small subunit: carA; phosphoribosylformylglycinamidine synthase subunit PurQ / glutaminase: purQ (GFC28_2265).
2-Oxoglutarate => L-Glutamate. L-Aspartate + 2-Oxoglutarate <=> Oxaloacetate + L-Glutamate (R00355, EC 2.6.1.1). Catalysed by aspartate aminotransferase: GFC28_181.

Name of this pathway: Arginine biosynthesis - Anoxybacillus sp. B2M1
KEGG pathway anm00220
Class: Metabolism > Amino acid metabolism

## Modules complete in this genome
Ornithine biosynthesis, glutamate => ornithine (M00028)
Arginine biosynthesis, ornithine => arginine (M00844)
